bh_ungapfilled_model (hariszaf/metabolic_toy_model): Reactions with no subsystem (part 3 of 3)
Organism: an organism or community that the file does not name
375 reactions and 292 genes.

243. diacylglycerol kinase (n-C16:0) (rxn08297_c0), EC 2.7.1.107
   ATP + 1,2-Diacyl-sn-glycerol dihexadecanoyl → ADP + 1,2-dihexadecanoyl-sn-glycerol 3-phosphate  (cytosol)
   Genes: fig.6666666.990220.peg.4845

244. CDP-diacylglycerol synthetase (n-C16:0) (rxn08309_c0), EC 2.7.7.41
   CTP + 1,2-dihexadecanoyl-sn-glycerol 3-phosphate → PPi + H+ + CDP-1,2-dihexadecanoylglycerol  (cytosol)
   Genes: fig.6666666.990220.peg.2510

245. CDP-Diacylglycerol pyrophostatase (n-C16:0) (rxn08202_c0), EC 3.6.1.26
   H2O + CDP-1,2-dihexadecanoylglycerol → CMP + H+ + 1,2-dihexadecanoyl-sn-glycerol 3-phosphate  (cytosol)
   Genes: fig.6666666.990220.peg.3349 or fig.6666666.990220.peg.3343

246. 14-methyl-trans-pentadec-2-enoyl-ACP:NAD+ oxidoreductase (A-specific) (rxn05450_c0), EC 1.3.1.0
   NADH + H+ + 14-methyl-trans-pentadec-2-enoyl-ACP → NAD + 14-methyl-pentadecanoyl-ACP  (cytosol)
   Genes: fig.6666666.990220.peg.4311

247. Undecaprenyl-diphospho-N-acetylmuramoyl-(N-acetylglucosamine)- (rxn03406_c0), EC 6.3.1.2
   ATP + NH3 + Undecaprenyl-diphospho-N-acetylmuramoyl-(N-acetylglucosamine)-L-alanyl-D-glutamyl-L-lysyl-D-alanyl-D-alanine → ADP + Phosphate + H+ + Undecaprenyl-diphospho-N-acetylmuramoyl-(N-acetylglucosamine)-L-alanyl-D-glutaminyl-L-lysyl-D-alanyl-D-alanine  (cytosol)
   Genes: fig.6666666.990220.peg.61

248. 10-methyl-trans-undec-2-enoyl-ACP:NAD+ oxidoreductase (A-specific) (rxn05448_c0), EC 1.3.1.0
   NADH + H+ + 10-methyl-trans-undec-2-enoyl-ACP → NAD + 10-methyl-undecanoyl-ACP  (cytosol)
   Genes: fig.6666666.990220.peg.4311

249. 6-methyl-trans-hept-2-enoyl-ACP:NAD+ oxidoreductase (A-specific) (rxn05446_c0), EC 1.3.1.0
   NADH + H+ + 6-methyl-trans-hept-2-enoyl-ACP → NAD + 6-methyl-heptanoyl-ACP  (cytosol)
   Genes: fig.6666666.990220.peg.4311

250. 11-methyl-3-hydroxy-dodecanoyl-ACP hydro-lyase (rxn05398_c0), EC 4.2.1.0
   11-methyl-3-hydroxy-dodecanoyl-ACP ⇌ H2O + 11-methyl-trans-dodec-2-enoyl-ACP  (cytosol)
   Genes: fig.6666666.990220.peg.2515 or fig.6666666.990220.peg.413

251. 11-methyl-trans-dodec-2-enoyl-ACP:NAD+ oxidoreductase (A-specific) (rxn05442_c0), EC 1.3.1.0
   NADH + H+ + 11-methyl-trans-dodec-2-enoyl-ACP → NAD + 11-methyl-dodecanoyl-ACP  (cytosol)
   Genes: fig.6666666.990220.peg.4311

252. 6-methyl-3-hydroxy-octanoyl-ACP hydro-lyase (rxn05365_c0), EC 4.2.1.0
   6-methyl-3-hydroxy-octanoyl-ACP ⇌ H2O + 6-methyl-trans-oct-2-enoyl-ACP  (cytosol)
   Genes: fig.6666666.990220.peg.413

253. 6-methyl-trans-oct-2-enoyl-ACP:NAD+ oxidoreductase (A-specific) (rxn05434_c0), EC 1.3.1.0
   NADH + H+ + 6-methyl-trans-oct-2-enoyl-ACP → NAD + 6-methyl-octanoyl-ACP  (cytosol)
   Genes: fig.6666666.990220.peg.4311

254. RNA transcription (rxn13784_c0)
   → RNA transcription  (cytosol)
   Genes: (fig.6666666.990220.peg.3228 or fig.6666666.990220.peg.3227) and fig.6666666.990220.peg.3410 and fig.6666666.990220.peg.783 and fig.6666666.990220.peg.2264 and fig.6666666.990220.peg.3130 and (fig.6666666.990220.peg.3228 or fig.6666666.990220.peg.3227) and fig.6666666.990220.peg.2336 and fig.6666666.990220.peg.2862

255. 3-hydroxyacyl-[acyl-carrier-protein] dehydratase (n-C12:1) (rxn07976_c0), EC 4.2.1.61
   (R)-3-hydroxy-cis-dodec-5-enoyl-[acyl-carrier protein] ⇌ H2O + trans-3-cis-5-dodecenoyl-[acyl-carrier protein]  (cytosol)
   Genes: fig.6666666.990220.peg.413 or fig.6666666.990220.peg.2515

256. 3-hydroxyacyl-[acyl-carrier-protein] dehydratase (n-C18:1) (rxn07980_c0), EC 4.2.1.61
   (R)-3-hydroxy-cis-vacc-11-enoyl-[acyl-carrier protein] ⇌ H2O + trans-3-cis-11-vacceoyl-[acyl-carrier protein]  (cytosol)
   Genes: fig.6666666.990220.peg.413

257. GDP-mannose mannosyl hydrolase (rxn08599_c0)
   H2O + GDP-mannose ⇌ GDP + D-Mannose  (cytosol)
   Genes: fig.6666666.990220.peg.2244

258. 14-methyl-3-hydroxy-hexa-decanoyl-ACP hydro-lyase (rxn05381_c0), EC 4.2.1.0
   14-methyl-3-hydroxy-hexa-decanoyl-ACP ⇌ H2O + 14-methyl-trans-hexa-dec-2-enoyl-ACP  (cytosol)
   Genes: fig.6666666.990220.peg.413 or fig.6666666.990220.peg.2515

259. 14-methyl-trans-hexa-dec-2-enoyl-ACP:NAD+ oxidoreductase (A-specific) (rxn05438_c0), EC 1.3.1.0
   NADH + H+ + 14-methyl-trans-hexa-dec-2-enoyl-ACP → NAD + 14-methyl-hexa-decanoyl-ACP  (cytosol)
   Genes: fig.6666666.990220.peg.4311

260. aldehyde dehydrogenase (aminoacetaldehyde, NAD) (rxn05735_c0)
   H2O + NAD + Aminoacetaldehyde → NADH + Glycine + 2 H+  (cytosol)
   Genes: fig.6666666.990220.peg.1634

261. Acetyl-CoA:maltose O-acetyltransferase (rxn01133_c0), EC 2.3.1.79
   Acetyl-CoA + Maltose → CoA + Acetyl-maltose  (cytosol)
   Genes: fig.6666666.990220.peg.3966

262. aminopeptidase (rxn12643_c0), EC 3.4.13.18
   H2O + Ala-Leu → L-Alanine + L-Leucine  (cytosol)
   Genes: fig.6666666.990220.peg.829 or fig.6666666.990220.peg.403 or fig.6666666.990220.peg.2503 or fig.6666666.990220.peg.4146 or fig.6666666.990220.peg.998 or fig.6666666.990220.peg.1850 or fig.6666666.990220.peg.2916 or fig.6666666.990220.peg.1850 or fig.6666666.990220.peg.2916

263. 15-methyl-3-hydroxy-hexa-decanoyl-ACP hydro-lyase (rxn05406_c0), EC 4.2.1.0
   15-methyl-3-hydroxy-hexa-decanoyl-ACP ⇌ H2O + 15-methyl-trans-hexa-dec-2-enoyl-ACP  (cytosol)
   Genes: fig.6666666.990220.peg.2515 or fig.6666666.990220.peg.413

264. 15-methyl-trans-hexa-dec-2-enoyl-ACP:NAD+ oxidoreductase (A-specific) (rxn05444_c0), EC 1.3.1.0
   NADH + H+ + 15-methyl-trans-hexa-dec-2-enoyl-ACP → NAD + 15-methyl-hexa-decanoyl-ACP  (cytosol)
   Genes: fig.6666666.990220.peg.4311

265. FACOAL170(anteiso) (rxn05251_c0), EC 6.2.1.3
   ATP + CoA + fa12 → PPi + AMP + fa12coa  (cytosol)
   Genes: fig.6666666.990220.peg.4436

266. Protein biosynthesis (rxn13782_c0)
   → Protein biosynthesis  (cytosol)
   Genes: (fig.6666666.990220.peg.1519 and fig.6666666.990220.peg.108 and fig.6666666.990220.peg.2191 and fig.6666666.990220.peg.2002 and fig.6666666.990220.peg.3000 and fig.6666666.990220.peg.4034 and fig.6666666.990220.peg.3225 and fig.6666666.990220.peg.326 and fig.6666666.990220.peg.3746 and fig.6666666.990220.peg.3137 and (fig.6666666.990220.peg.4487 or fig.6666666.990220.peg.3139) and fig.6666666.990220.peg.2504 and fig.6666666.990220.peg.2262 and fig.6666666.990220.peg.4490 and fig.6666666.990220.peg.691 and fig.6666666.990220.peg.688 and fig.6666666.990220.peg.3133 and fig.6666666.990220.peg.4082 and fig.6666666.990220.peg.1443 and fig.6666666.990220.peg.4496 and fig.6666666.990220.peg.539 and fig.6666666.990220.peg.690 and fig.6666666.990220.peg.327 and fig.6666666.990220.peg.322 and fig.6666666.990220.peg.4081 and fig.6666666.990220.peg.323 and fig.6666666.990220.peg.4148 and fig.6666666.990220.peg.1708 and fig.6666666.990220.peg.1452 and fig.6666666.990220.peg.4493 and fig.6666666.990220.peg.3409 and fig.6666666.990220.peg.2999 and (fig.6666666.990220.peg.2910 or fig.6666666.990220.peg.938) and fig.6666666.990220.peg.325 and fig.6666666.990220.peg.4491 and fig.6666666.990220.peg.3589 and fig.6666666.990220.peg.3136 and fig.6666666.990220.peg.3677 and fig.6666666.990220.peg.324 and fig.6666666.990220.peg.1376 and fig.6666666.990220.peg.1924 and fig.6666666.990220.peg.1058 and fig.6666666.990220.peg.4497 and fig.6666666.990220.peg.3123 and fig.6666666.990220.peg.3587 and fig.6666666.990220.peg.4494 and fig.6666666.990220.peg.3674 and fig.6666666.990220.peg.3224 and fig.6666666.990220.peg.4488 and fig.6666666.990220.peg.2001 and (fig.6666666.990220.peg.396 or fig.6666666.990220.peg.395) and fig.6666666.990220.peg.4489 and fig.6666666.990220.peg.3002 and (fig.6666666.990220.peg.3134 or fig.6666666.990220.peg.3964) and fig.6666666.990220.peg.226 and fig.6666666.990220.peg.693 and fig.6666666.990220.peg.2332 and fig.6666666.990220.peg.3138 and fig.6666666.990220.peg.3129 and fig.6666666.990220.peg.3131 and fig.6666666.990220.peg.2823 and (fig.6666666.990220.peg.3963 or fig.6666666.990220.peg.3376) and fig.6666666.990220.peg.1923 and fig.6666666.990220.peg.225 and fig.6666666.990220.peg.692 and fig.6666666.990220.peg.3132 and fig.6666666.990220.peg.328 and fig.6666666.990220.peg.1910 and fig.6666666.990220.peg.4495 and fig.6666666.990220.peg.3745 and fig.6666666.990220.peg.4492) or fig.6666666.990220.peg.2524 or fig.6666666.990220.peg.2117 or fig.6666666.990220.peg.3223 or fig.6666666.990220.peg.3226

267. fatty-acid-CoA thioesterase (tetradecenoate) (rxn08442_c0)
   H2O + Tetradecenoyl-CoA → CoA + 2 H+ + tetradecenoate  (cytosol)
   Genes: fig.6666666.990220.peg.3959

268. 3-hydroxyacyl-[acyl-carrier-protein] dehydratase (n-C16:1) (rxn07978_c0), EC 4.2.1.61
   (R)-3-hydroxy-cis-palm-9-eoyl-[acyl-carrier protein] ⇌ H2O + trans-3-cis-9-palmitoleoyl-[acyl-carrier protein]  (cytosol)
   Genes: fig.6666666.990220.peg.413

269. polyphosphate kinase (rxn09176_c0), EC 2.7.4.1
   ATP + Phosphate ⇌ ADP + PPi  (cytosol)
   Genes: fig.6666666.990220.peg.2762

270. aldehyde dehydrogenase (glyoxylate, NAD) (rxn05734_c0)
   H2O + NAD + Glyoxalate ⇌ NADH + 2 H+ + Oxalate  (cytosol)
   Genes: fig.6666666.990220.peg.1634

271. D-Mannitol-1-phosphate:NAD+ 5-oxidoreductase (rxn00546_c0), EC 1.1.1.17
   NAD + D-mannitol-1-phosphate ⇌ NADH + H+ + D-fructose-6-phosphate  (cytosol)
   Genes: fig.6666666.990220.peg.1966

272. D-mannose-6-phosphate aldose-ketose-isomerase (rxn00559_c0), EC 5.3.1.8
   D-mannose-6-phosphate ⇌ D-fructose-6-phosphate  (cytosol)
   Genes: fig.6666666.990220.peg.2246 or fig.6666666.990220.peg.2042 or fig.6666666.990220.peg.230

273. D-glucose-6-phosphate aldose-ketose-isomerase (rxn00558_c0), EC 5.3.1.9
   D-glucose-6-phosphate ⇌ D-fructose-6-phosphate  (cytosol)
   Genes: fig.6666666.990220.peg.4631

274. isohexadecanoyl-Diacylglycerol kinase (rxn10258_c0), EC 2.7.1.107
   ATP + 1,2-Diisohexadecanoyl-sn-glycerol → ADP + 1,2-diisohexadecanoyl-sn-glycerol 3-phosphate  (cytosol)
   Genes: fig.6666666.990220.peg.4845

275. isohexadecanoyl-phosphatidate cytidylyltransferase (rxn10225_c0), EC 2.7.7.41
   CTP + 1,2-diisohexadecanoyl-sn-glycerol 3-phosphate → PPi + H+ + CDP-1,2-diisohexadecanoylglycerol  (cytosol)
   Genes: fig.6666666.990220.peg.2510

276. Lysophospholipase L2 (2-acylglycerophosphoglycerol, n-C14:1) (rxn08847_c0), EC 3.1.1.5
   H2O + 2-Acyl-sn-glycero-3-phosphoglycerol tetradec-7-enoyl → H+ + Glycerophosphoglycerol + tetradecenoate  (cytosol)
   Genes: fig.6666666.990220.peg.3279

277. diacylglycerol kinase (n-C18:0) (rxn08299_c0), EC 2.7.1.107
   ATP + 1,2-Diacyl-sn-glycerol dioctadecanoyl → ADP + 1,2-dioctadecanoyl-sn-glycerol 3-phosphate  (cytosol)
   Genes: fig.6666666.990220.peg.4845

278. CDP-diacylglycerol synthetase (n-C18:0) (rxn08311_c0), EC 2.7.7.41
   CTP + 1,2-dioctadecanoyl-sn-glycerol 3-phosphate → PPi + H+ + CDP-1,2-dioctadecanoylglycerol  (cytosol)
   Genes: fig.6666666.990220.peg.2510

279. CDP-Diacylglycerol pyrophostatase (n-C18:0) (rxn08204_c0), EC 3.6.1.26
   H2O + CDP-1,2-dioctadecanoylglycerol → CMP + H+ + 1,2-dioctadecanoyl-sn-glycerol 3-phosphate  (cytosol)
   Genes: fig.6666666.990220.peg.3349 or fig.6666666.990220.peg.3343

280. NADH:hydrogen-peroxide oxidoreductase (rxn00066_c0), EC 1.11.1.1
   NADH + H2O2 + H+ → 2 H2O + NAD  (cytosol)
   Genes: fig.6666666.990220.peg.1420 or fig.6666666.990220.peg.1421

281. 1-Deoxy-D-xylulose kinase (rxn08380_c0), EC 2.7.1.-
   ATP + 1-Deoxy-D-xylulose → ADP + H+ + 1-deoxy-D-xylulose5-phosphate  (cytosol)
   Genes: fig.6666666.990220.peg.1996

282. 3-Phospho-D-glyceroyl phosphate phosphohydrolase (rxn01103_c0), EC 3.6.1.7
   H2O + 1,3-Bisphospho-D-glycerate → Phosphate + H+ + 3-Phosphoglycerate  (cytosol)
   Genes: fig.6666666.990220.peg.429 or fig.6666666.990220.peg.1074

283. Arbutin 6-phosphate glucohydrolase (rxn08025_c0), EC 3.2.1.86
   H2O + Arbutin-6P ⇌ D-glucose-6-phosphate + Quinol  (cytosol)
   Genes: fig.6666666.990220.peg.120 or fig.6666666.990220.peg.3784

284. 13-methyl-3-hydroxy-tetra-decanoyl-ACP hydro-lyase (rxn05402_c0), EC 4.2.1.0
   13-methyl-3-hydroxy-tetra-decanoyl-ACP ⇌ H2O + 13-methyl-trans-tetra-dec-2-enoyl-ACP  (cytosol)
   Genes: fig.6666666.990220.peg.413

285. 13-methyl-trans-tetra-dec-2-enoyl-ACP:NAD+ oxidoreductase (A-specific) (rxn05443_c0), EC 1.3.1.0
   NADH + H+ + 13-methyl-trans-tetra-dec-2-enoyl-ACP → NAD + 13-methyl-tetra-decanoyl-ACP  (cytosol)
   Genes: fig.6666666.990220.peg.4311

286. 6-phospho-beta-glucosidase (rxn09992_c0)
   H2O + Salicin-6P → D-glucose-6-phosphate + Saligenin  (cytosol)
   Genes: fig.6666666.990220.peg.120 or fig.6666666.990220.peg.3784

287. isoheptadecanoyl-Diacylglycerol kinase (rxn10253_c0), EC 2.7.1.107
   ATP + 1,2-Diisoheptadecanoyl-sn-glycerol ⇌ ADP + 1,2-diisoheptadecanoyl-sn-glycerol 3-phosphate  (cytosol)
   Genes: fig.6666666.990220.peg.4845

288. isoheptadecanoyl-phosphatidate cytidylyltransferase (rxn10220_c0), EC 2.7.7.41
   CTP + 1,2-diisoheptadecanoyl-sn-glycerol 3-phosphate → PPi + H+ + CDP-1,2-diisoheptadecanoylglycerol  (cytosol)
   Genes: fig.6666666.990220.peg.2510

289. 3-hydroxyacyl-[acyl-carrier-protein] dehydratase (n-C18:0) (rxn07979_c0), EC 4.2.1.61
   R-3-Hydroxyoctadecanoyl-acyl-carrierprotein- ⇌ H2O + trans-octadec-2-enoyl-[acyl-carrier protein]  (cytosol)
   Genes: fig.6666666.990220.peg.2515

290. enoyl-[acyl-carrier-protein] reductase (NADH) (n-C18:0) (rxn08396_c0), EC 1.3.1.9
   NADH + H+ + trans-octadec-2-enoyl-[acyl-carrier protein] ⇌ NAD + Octadecanoyl-ACP  (cytosol)
   Genes: fig.6666666.990220.peg.4311

291. 10-methyl-3-hydroxy-dodecanoyl-ACP hydro-lyase (rxn05373_c0), EC 4.2.1.0
   10-methyl-3-hydroxy-dodecanoyl-ACP ⇌ H2O + 10-methyl-trans-dodec-2-enoyl-ACP  (cytosol)
   Genes: fig.6666666.990220.peg.2515 or fig.6666666.990220.peg.413

292. 10-methyl-trans-dodec-2-enoyl-ACP:NAD+ oxidoreductase (A-specific) (rxn05436_c0), EC 1.3.1.0
   NADH + H+ + 10-methyl-trans-dodec-2-enoyl-ACP → NAD + 10-methyl-dodecanoyl-ACP  (cytosol)
   Genes: fig.6666666.990220.peg.4311

293. 3-Oxooctodecanoyl-ACP:malonyl-[acyl-carrier-protein] C-acyltransferase (decarboxylating) (rxn05460_c0), EC 2.3.1.0
   hexadecanoyl-acp + Malonyl-acyl-carrierprotein- → CO2 + ACP + 3-Oxooctodecanoyl-ACP  (cytosol)
   Genes: fig.6666666.990220.peg.2863 or fig.6666666.990220.peg.545

294. 3-Hydroxyoctodecanoyl-ACP:NADP+ oxidoreductase (rxn05461_c0), EC 1.1.1.0
   NADPH + H+ + 3-Oxooctodecanoyl-ACP ⇌ NADP + 3-Hydroxyoctodecanoyl-ACP  (cytosol)
   Genes: fig.6666666.990220.peg.543

295. trans-Octodec-2-enoyl-ACP hydro-lyase (rxn05462_c0), EC 4.2.1.0
   3-Hydroxyoctodecanoyl-ACP ⇌ H2O + trans-Octodec-2-enoyl-ACP  (cytosol)
   Genes: fig.6666666.990220.peg.2515

296. isopentadecanoyl-lipoteichoic acid synthesis (n=24), linked, N-acetylglucosamine substituted (rxn10313_c0), EC 2.7.8.-
   24 UDP-N-acetylglucosamine + Isopentadecanoyllipoteichoic acid (n=24), linked, unsubstituted ⇌ 24 UDP + Isopentadecanoyllipoteichoic acid (n=24), linked, N-acetyl-D-glucosamine  (cytosol)
   Genes: fig.6666666.990220.peg.3316

297. nitric oxide, NAD(P)H2:oxygen oxidoreductase (rxn03990_c0), EC 1.14.12.17
   NADH + 2 O2 + 2 NO → NAD + H+ + 2 Nitrate  (cytosol)
   Genes: fig.6666666.990220.peg.808

298. anteisopentadecanoyl-Diacylglycerol kinase (rxn10257_c0), EC 2.7.1.107
   ATP + 1,2-Dianteisopentadecanoyl-sn-glycerol ⇌ ADP + 1,2-dianteisopentadecanoyl-sn-glycerol 3-phosphate  (cytosol)
   Genes: fig.6666666.990220.peg.4845

299. anteisopentadecanoyl-phosphatidate cytidylyltransferase (rxn10224_c0), EC 2.7.7.41
   CTP + 1,2-dianteisopentadecanoyl-sn-glycerol 3-phosphate → PPi + H+ + CDP-1,2-dianteisopentadecanoylglycerol  (cytosol)
   Genes: fig.6666666.990220.peg.2510

300. 9-methyl-3-hydroxy-decanoyl-ACP hydro-lyase (rxn05394_c0), EC 4.2.1.0
   9-methyl-3-hydroxy-decanoyl-ACP ⇌ H2O + 9-methyl-trans-dec-2-enoyl-ACP  (cytosol)
   Genes: fig.6666666.990220.peg.413

301. 9-methyl-trans-dec-2-enoyl-ACP:NAD+ oxidoreductase (A-specific) (rxn05441_c0), EC 1.3.1.0
   NADH + H+ + 9-methyl-trans-dec-2-enoyl-ACP → NAD + 9-methyl-decanoyl-ACP  (cytosol)
   Genes: fig.6666666.990220.peg.4311

302. Lysophospholipase L2 (2-acylglycerophosphoethanolamine, n-C14:1) (rxn08840_c0), EC 3.1.1.5
   H2O + 2-Acyl-sn-glycero-3-phosphoethanolamine tetradec-7-enoyl → H+ + Glycerophosphoethanolamine + tetradecenoate  (cytosol)
   Genes: fig.6666666.990220.peg.3279

303. ATP:5-dehydro-2-deoxy-D-gluconate 6-phosphotransferase (rxn03932_c0)
   ATP + DKH → ADP + H+ + DKHP  (cytosol)
   Genes: fig.6666666.990220.peg.4198

304. FACOAL140(ISO) (rxn05247_c0), EC 6.2.1.3
   ATP + CoA + fa1 → PPi + AMP + fa1coa  (cytosol)
   Genes: fig.6666666.990220.peg.4436

305. murein D,D-endopeptidase (murein3px4p) (periplasm) (rxn08896_c0)
   H2O + two disacharide linked murein units, tripeptide crosslinked tetrapeptide (A2pm->D-ala) (middle of chain) ⇌ two linked disacharide tetrapeptide and tripeptide murein units (uncrosslinked, middle of chain)  (cytosol)
   Genes: fig.6666666.990220.peg.2177

306. Carnitine-CoA Ligase (rxn08255_c0)
   ATP + CoA + Carnitine → ADP + Phosphate + Carnitinyl-CoA  (cytosol)
   Genes: fig.6666666.990220.peg.2363 or fig.6666666.990220.peg.2363

307. nitric oxide, NADPH2:oxygen oxidoreductase (rxn03991_c0), EC 1.14.12.17
   NADPH + 2 O2 + 2 NO → NADP + H+ + 2 Nitrate  (cytosol)
   Genes: fig.6666666.990220.peg.808

308. PPTT (rxn03892_c0), EC 2.5.1.-, 2.5.1.33
   Isopentenyldiphosphate + pendp → PPi + H+ + all-trans-Hexaprenyl diphosphate  (cytosol)
   Genes: fig.6666666.990220.peg.3744

309. trans-hexaprenyltranstransferase (rxn03891_c0), EC 2.5.1.-, 2.5.1.30
   Isopentenyldiphosphate + all-trans-Hexaprenyl diphosphate → PPi + H+ + all-trans-Heptaprenyl diphosphate  (cytosol)
   Genes: fig.6666666.990220.peg.3744

310. 4-methyl-trans-pent-2-enoyl-ACP:NAD+ oxidoreductase (A-specific) (rxn05445_c0), EC 1.3.1.0
   NADH + H+ + 4-methyl-trans-pent-2-enoyl-ACP → NAD + 4-methyl-pentanoyl-ACP  (cytosol)
   Genes: fig.6666666.990220.peg.4311

311. 12-methyl-trans-tridec-2-enoyl-ACP:NAD+ oxidoreductase (A-specific) (rxn05449_c0), EC 1.3.1.0
   NADH + H+ + 12-methyl-trans-tridec-2-enoyl-ACP → NAD + 12-methyl-tridecanoyl-ACP  (cytosol)
   Genes: fig.6666666.990220.peg.4311

312. FACOAL170(ISO) (rxn05252_c0), EC 6.2.1.3
   ATP + CoA + fa11 → PPi + AMP + fa11coa  (cytosol)
   Genes: fig.6666666.990220.peg.4436

313. Lysophospholipase L1 (2-acylglycerophosphoethanolamine, n-C18:0) (periplasm) (rxn08808_c0), EC 3.1.1.5
   H2O + H+ + L-2-Lysophosphatidylethanolamine → Glycerophosphoethanolamine + ocdca  (cytosol)
   Genes: fig.6666666.990220.peg.3279

314. 4-methyl-3-hydroxy-hexanoyl-ACP hydro-lyase (rxn05361_c0), EC 4.2.1.0
   4-methyl-3-hydroxy-hexanoyl-ACP ⇌ H2O + 4-methyl-trans-hex-2-enoyl-ACP  (cytosol)
   Genes: fig.6666666.990220.peg.2515 or fig.6666666.990220.peg.413

315. 4-methyl-trans-hex-2-enoyl-ACP:NAD+ oxidoreductase (A-specific) (rxn05433_c0), EC 1.3.1.0
   NADH + H+ + 4-methyl-trans-hex-2-enoyl-ACP → NAD + 4-methyl-hexanoyl-ACP  (cytosol)
   Genes: fig.6666666.990220.peg.4311

316. Biotin sulfoxide reductase (rxn08178_c0)
   NADH + H+ + d-biotin d-sulfoxide ⇌ H2O + NAD + BIOT  (cytosol)
   Genes: fig.6666666.990220.peg.2016 or fig.6666666.990220.peg.2016 or fig.6666666.990220.peg.2016

317. stearoyl-lipoteichoic acid synthesis (n=24), linked, N-acetylglucosamine substituted (rxn10309_c0), EC 2.7.8.-
   24 UDP-N-acetylglucosamine + Stearoyllipoteichoic acid (n=24), linked, unsubstituted ⇌ 24 UDP + Stearoyllipoteichoic acid (n=24), linked, N-acetyl-D-glucosamine  (cytosol)
   Genes: fig.6666666.990220.peg.3316

318. FACOAL150(ISO) (rxn05249_c0), EC 6.2.1.3
   ATP + CoA + fa3 → PPi + AMP + fa3coa  (cytosol)
   Genes: fig.6666666.990220.peg.4436

319. 3-Hydroxy-2-methylpropanoate:NAD+ oxidoreductase (rxn01480_c0), EC 1.1.1.31
   NAD + 3-Hydroxyisobutyrate ⇌ NADH + H+ + 3-Oxo-2-methylpropanoate  (cytosol)
   Genes: fig.6666666.990220.peg.3257 or fig.6666666.990220.peg.2852 or fig.6666666.990220.peg.2853

320. Dihydrolipoamide:NAD+ oxidoreductase (rxn01241_c0), EC 1.8.1.4
   NAD + Dihydrolipoamide ⇌ NADH + H+ + Lipoamide  (cytosol)
   Genes: fig.6666666.990220.peg.2456 or fig.6666666.990220.peg.2456 or fig.6666666.990220.peg.4863

321. isohexadecanoyl-lipoteichoic acid synthesis (n=24), linked, N-acetylglucosamine substituted (rxn10315_c0), EC 2.7.8.-
   24 UDP-N-acetylglucosamine + Isohexadecanoyllipoteichoic acid (n=24), linked, unsubstituted ⇌ 24 UDP + Isohexadecanoyllipoteichoic acid (n=24), linked, N-acetyl-D-glucosamine  (cytosol)
   Genes: fig.6666666.990220.peg.3316

322. Lysophospholipase L2 (2-acylglycerophosphotidate, n-C14:1) (rxn08819_c0), EC 3.1.1.5
   H2O + 2-tetradec-7-enoyl-sn-glycerol 3-phosphate → 2 H+ + Glycerol-3-phosphate + tetradecenoate  (cytosol)
   Genes: fig.6666666.990220.peg.3279

323. murein D,D-endopeptidase (murein4px4px4p) (periplasm) (rxn08898_c0)
   H2O + three disacharide linked murein units (tetrapeptide crosslinked tetrapeptide (A2pm->D-ala) & tetrapeptide corsslinked tetrapeptide (A2pm->D-ala)) (middle of chain) ⇌ three disacharide linked murein units (tetrapeptide crosslinked tetrapeptide (A2pm->D-ala), one uncrosslinked tetrapaptide) (middle of chain)  (cytosol)
   Genes: fig.6666666.990220.peg.1831 or fig.6666666.990220.peg.4545 or fig.6666666.990220.peg.1389 or fig.6666666.990220.peg.2348

324. murein D,D-endopeptidase (murein5px4p) (periplasm) (rxn08897_c0)
   H2O + two disacharide linked murein units, pentapeptide crosslinked tetrapeptide (A2pm->D-ala) (middle of chain) ⇌ two linked disacharide pentapeptide and tetrapeptide murein units (uncrosslinked, middle of chain)  (cytosol)
   Genes: fig.6666666.990220.peg.2177

325. diacylglycerol kinase (n-C12:0) (rxn08294_c0), EC 2.7.1.107
   ATP + 1,2-Diacyl-sn-glycerol didodecanoyl → ADP + 1,2-didodecanoyl-sn-glycerol 3-phosphate  (cytosol)
   Genes: fig.6666666.990220.peg.4845

326. CDP-diacylglycerol synthetase (n-C12:0) (rxn08306_c0), EC 2.7.7.41
   CTP + 1,2-didodecanoyl-sn-glycerol 3-phosphate → PPi + H+ + CDP-1,2-didodecanoylglycerol  (cytosol)
   Genes: fig.6666666.990220.peg.2510

327. CDP-Diacylglycerol pyrophostatase (n-C12:0) (rxn08199_c0), EC 3.6.1.26
   H2O + CDP-1,2-didodecanoylglycerol → CMP + H+ + 1,2-didodecanoyl-sn-glycerol 3-phosphate  (cytosol)
   Genes: fig.6666666.990220.peg.3349 or fig.6666666.990220.peg.3343

328. nucleoside-triphosphatase (XTP) (rxn09012_c0), EC 3.6.1.-, 3.6.1.15
   H2O + XTP → Phosphate + H+ + XDP  (cytosol)
   Genes: fig.6666666.990220.peg.3524

329. Gp4G hydrolase (rxn08667_c0)
   H2O + GppppG ⇌ 2 GDP  (cytosol)
   Genes: fig.6666666.990220.peg.2382

330. 6-phospho-beta-D-glucosyl-(1->4)-D-glucose 6-phosphoglucohydrolase (rxn00608_c0), EC 3.2.1.86
   H2O + cellobiose 6-phoshate → D-Glucose + D-glucose-6-phosphate  (cytosol)
   Genes: fig.6666666.990220.peg.120 or fig.6666666.990220.peg.3784

331. Maltodextrin glucosidase (maltopentaose) (rxn08934_c0)
   H2O + Maltopentaose ⇌ D-Glucose + Maltotetraose  (cytosol)
   Genes: fig.6666666.990220.peg.202

332. Maltodextrin glucosidase (maltohexaose) (rxn08935_c0)
   H2O + Maltohexaose ⇌ D-Glucose + Maltopentaose  (cytosol)
   Genes: fig.6666666.990220.peg.202

333. D-glucose aldose-ketose-isomerase (rxn00223_c0), EC 5.3.1.5
   D-Glucose ⇌ D-Fructose  (cytosol)
   Genes: fig.6666666.990220.peg.1995

334. ATP:D-fructose 6-phosphotransferase (rxn00547_c0), EC 2.7.1.1, 2.7.1.4
   ATP + D-Fructose → ADP + H+ + D-fructose-6-phosphate  (cytosol)
   Genes: fig.6666666.990220.peg.3345

335. Amylomaltase (maltohexaose) (rxn08129_c0), EC 2.4.1.25
   Maltose + Maltohexaose ⇌ D-Glucose + Maltoheptaose  (cytosol)
   Genes: fig.6666666.990220.peg.972

336. Maltodextrin phosphorylase (maltoheptaose) (rxn08943_c0)
   Phosphate + Maltoheptaose ⇌ Glucose-1-phosphate + Maltohexaose  (cytosol)
   Genes: fig.6666666.990220.peg.973

337. Maltodextrin phosphorylase (maltopentaose) (rxn08941_c0)
   Phosphate + Maltopentaose ⇌ Glucose-1-phosphate + Maltotetraose  (cytosol)
   Genes: fig.6666666.990220.peg.973 or fig.6666666.990220.peg.986

338. 1,4-alpha-glucan-branching enzyme (rxn05740_c0)
   Phosphate + Glycogen ⇌ Glucose-1-phosphate + glycogen(n-1)  (cytosol)
   Genes: fig.6666666.990220.peg.973 or fig.6666666.990220.peg.986

339. Maltodextrin phosphorylase (maltohexaose) (rxn08942_c0)
   Phosphate + Maltohexaose ⇌ Glucose-1-phosphate + Maltopentaose  (cytosol)
   Genes: fig.6666666.990220.peg.973 or fig.6666666.990220.peg.986

340. glycogen synthase (ADPGlc) (rxn08615_c0), EC 2.4.1.21
   ADPglucose + glycogen(n-1) ⇌ ADP + Glycogen  (cytosol)
   Genes: fig.6666666.990220.peg.987

341. 8-methyl-trans-non-2-enoyl-ACP:NAD+ oxidoreductase (A-specific) (rxn05447_c0), EC 1.3.1.0
   NADH + H+ + 8-methyl-trans-non-2-enoyl-ACP → NAD + 8-methyl-nonanoyl-ACP  (cytosol)
   Genes: fig.6666666.990220.peg.4311

342. Undecaprenyl-diphospho-N-acetylmuramoyl-(N-acetylglucosamine)- (rxn03409_c0), EC 6.3.1.2
   ATP + NH3 + Undecaprenyl-diphospho-N-acetylmuramoyl--N-acetylglucosamine-L-ala-D-glu-meso-2-6-diaminopimeloyl-D-ala-D-ala → ADP + Phosphate + H+ + Undecaprenyl-diphospho-N-acetylmuramoyl-(N-acetylglucosamine)-L-alanyl-D-glutaminyl-meso-2,6-diaminopimeloyl-D-alanyl-D-alanine  (cytosol)
   Genes: fig.6666666.990220.peg.61

343. 3-hydroxyacyl-[acyl-carrier-protein] dehydratase (n-C14:1) (rxn07977_c0), EC 4.2.1.61
   (R)-3-hydroxy-cis-myristol-7-eoyl-[acyl-carrier protein] ⇌ H2O + trans-3-cis-7-myristoleoyl-[acyl-carrier protein]  (cytosol)
   Genes: fig.6666666.990220.peg.413 or fig.6666666.990220.peg.2515

344. Acetamide amidohydrolase (rxn00231_c0), EC 3.5.1.4
   H2O + Acetamide → NH3 + Acetate  (cytosol)
   Genes: fig.6666666.990220.peg.1396 or fig.6666666.990220.peg.3148

345. myristoyl-lipoteichoic acid synthesis (n=24), linked, N-acetylglucosamine substituted (rxn10308_c0), EC 2.7.8.-
   24 UDP-N-acetylglucosamine + Myristoyllipoteichoic acid (n=24), linked, unsubstituted ⇌ 24 UDP + Myristoyllipoteichoic acid (n=24), linked, N-acetyl-D-glucosamine  (cytosol)
   Genes: fig.6666666.990220.peg.3316

346. protein-dithiol:NADP+ oxidoreductase (rxn06526_c0), EC 1.8.1.8
   NADP + Protein dithiol ⇌ NADPH + H+ + Protein disulfide  (cytosol)
   Genes: fig.6666666.990220.peg.3069

347. Cystathionine L-homocysteine-lyase (deaminating) (rxn00950_c0), EC 4.4.1.8
   H2O + Cystathionine → NH3 + Pyruvate + Homocysteine  (cytosol)
   Genes: fig.6666666.990220.peg.1598

348. 4-amino-2-methyl-5-phosphomethylpyrimidine synthetase (rxn08131_c0)
   H2O + NAD + AIR ⇌ NADH + 2 Formate + 4 H+ + 4-Amino-5-phosphomethyl-2-methylpyrimidine  (cytosol)
   Genes: fig.6666666.990220.peg.3237

349. isotetradecanoyl-Diacylglycerol kinase (rxn10255_c0), EC 2.7.1.107
   ATP + 1,2-Diisotetradecanoyl-sn-glycerol ⇌ ADP + 1,2-diisotetradecanoyl-sn-glycerol 3-phosphate  (cytosol)
   Genes: fig.6666666.990220.peg.4845

350. isotetradecanoyl-phosphatidate cytidylyltransferase (rxn10222_c0), EC 2.7.7.41
   CTP + 1,2-diisotetradecanoyl-sn-glycerol 3-phosphate → PPi + H+ + CDP-1,2-diisotetradecanoylglycerol  (cytosol)
   Genes: fig.6666666.990220.peg.2510

351. isotetradecanoyl-lipoteichoic acid synthesis (n=24), linked, N-acetylglucosamine substituted (rxn10312_c0), EC 2.7.8.-
   24 UDP-N-acetylglucosamine + Isotetradecanoyllipoteichoic acid (n=24), linked, unsubstituted ⇌ 24 UDP + Isotetradecanoyllipoteichoic acid (n=24), linked, N-acetyl-D-glucosamine  (cytosol)
   Genes: fig.6666666.990220.peg.3316

352. polyphosphate kinase (rxn00104_c0), EC 2.7.4.1
   ATP + PPi + H+ ⇌ ADP + Triphosphate  (cytosol)
   Genes: fig.6666666.990220.peg.2762

353. Triphosphate phosphohydrolase (rxn00106_c0), EC 3.6.1.1, 3.6.1.25
   H2O + Triphosphate → Phosphate + PPi + 2 H+  (cytosol)
   Genes: fig.6666666.990220.peg.2255

354. adenylate kinase (Inorganic triphosphate) (rxn10052_c0)
   AMP + Triphosphate ⇌ ADP + PPi  (cytosol)
   Genes: fig.6666666.990220.peg.3983

355. rxn42230_c0, EC 2.5.1.17
   2 ATP + Reduced-Flavoproteins + 2 Cbi(II) ⇌ 3 H+ + 2 Triphosphate + 2 Adenosyl cobinamide + Oxidized-Flavoproteins  (cytosol)
   Genes: fig.6666666.990220.peg.4203 or fig.6666666.990220.peg.4533 or fig.6666666.990220.peg.4203 or fig.6666666.990220.peg.4332

356. D-Carnitine-CoA Ligase (rxn08260_c0)
   ATP + CoA + H+ + D-Carnitine → ADP + Phosphate + D-carnitinyl-CoA  (cytosol)
   Genes: fig.6666666.990220.peg.2363 or fig.6666666.990220.peg.2363

357. Nucleoside triphosphate pyrophosphorylase (dttp) (rxn09014_c0), EC 3.6.1.-
   H2O + TTP → PPi + 2 H+ + dTMP  (cytosol)
   Genes: fig.6666666.990220.peg.1198

358. Ferrocytochrome-c:hydrogen-peroxide oxidoreductase (rxn00014_c0), EC 1.11.1.5
   H2O2 + 2 H+ + 2 Cytochrome c2+ ⇌ 2 H2O + 2 Cytochrome c3+  (cytosol)
   Genes: fig.6666666.990220.peg.2962

359. diacylglycerol kinase (n-C14:0) (rxn08295_c0), EC 2.7.1.107
   ATP + 1,2-Diacyl-sn-glycerol ditetradecanoyl → ADP + 1,2-ditetradecanoyl-sn-glycerol 3-phosphate  (cytosol)
   Genes: fig.6666666.990220.peg.4845

360. (S)-2-Aceto-2-hydroxybutanoate pyruvate-lyase (carboxylating) (rxn03194_c0), EC 2.2.1.6
   2-Oxobutyrate + 2-Hydroxyethyl-ThPP ⇌ TPP + 2-Aceto-2-hydroxybutanoate  (cytosol)
   Genes: (fig.6666666.990220.peg.3804 or fig.6666666.990220.peg.2414 or fig.6666666.990220.peg.3331) and (fig.6666666.990220.peg.3805 or fig.6666666.990220.peg.2413 or fig.6666666.990220.peg.3332)

361. 4-(phosphonooxy)threonine:NAD oxidoreductase (rxn11663_c0), EC 1.1.1.262
   NAD + 4-(Phosphonooxy)-threonine → NADH + CO2 + 3-Amino-2-oxopropyl phosphate  (cytosol)
   Genes: fig.6666666.990220.peg.2385

362. diacylglycerol kinase (n-C16:1) (rxn08298_c0), EC 2.7.1.107
   ATP + 1,2-Diacyl-sn-glycerol dihexadec-9-enoyl → ADP + 1,2-dihexadec-9-enoyl-sn-glycerol 3-phosphate  (cytosol)
   Genes: fig.6666666.990220.peg.4845

363. CDP-diacylglycerol synthetase (n-C16:1) (rxn08310_c0), EC 2.7.7.41
   CTP + 1,2-dihexadec-9-enoyl-sn-glycerol 3-phosphate → PPi + H+ + CDP-1,2-dihexadec-9-enoylglycerol  (cytosol)
   Genes: fig.6666666.990220.peg.2510

364. CDP-Diacylglycerol pyrophostatase (n-C16:1) (rxn08203_c0), EC 3.6.1.26
   H2O + CDP-1,2-dihexadec-9-enoylglycerol → CMP + H+ + 1,2-dihexadec-9-enoyl-sn-glycerol 3-phosphate  (cytosol)
   Genes: fig.6666666.990220.peg.3349 or fig.6666666.990220.peg.3343

365. 4-amino-4-deoxy-alpha-L-arabinopyranosyl ditrans,octacis-undecaprenyl phosphate:lipid IVA 4-amino-4-deoxy-beta-L-arabinopyranosyltransferase (rxn16615_c0), EC 2.4.2.43
   Lipid IV(A) + Undecaprenyl phosphate alpha-L-Ara4N ⇌ (2Z,6Z,10Z,14Z,18Z,22Z,26Z,30Z,34E,38E)-3,7,11,15,19,23,27,31,35,39,43-undecamethyltetratetraconta-2,6,10,14,18,22,26,30,34,38,42-undecaen-1-yl phosphate + Lipid IIA  (cytosol)
   Genes: fig.6666666.990220.peg.3624

366. enterochelin synthase (rxn13827_c0)
   3 (2,3-Dihydroxybenzoyl)adenylate + 3 (L-Seryl)adenylate ⇌ 6 AMP + 9 H+ + Enterobactin  (cytosol)
   Genes: fig.6666666.990220.peg.4290

367. rxn04132 (rxn04132_c0)
   H2O + 5-Hydroxyisourate → CO2 + H+ + (R)-Allantoin  (cytosol)

368. rxn04133 (rxn04133_c0)
   H2O + 5-Hydroxyisourate → CO2 + H+ + Allantoin  (cytosol)

369. Allantoin amidohydrolase (rxn01748_c0), EC 3.5.2.5
   H2O + Allantoin ⇌ Allantoate  (cytosol)
   Genes: fig.6666666.990220.peg.4020

370. RXN-13329 (rxn23589_c0)
   NH3 + Glyoxalate → H2O + Iminoglycine  (cytosol)

371. enterobactin Fe(III) binding (spontaneous) (rxn08502_e0)
   Enterobactin + fe3 → Fe-enterochlin  (extracellular)

372. biotin-carboxyl-carrier-protein:carbon-dioxide ligase (ADP-forming) (rxn06672_c0), EC 6.3.4.14
   ATP + H2CO3 + Holo-[carboxylase] → ADP + Phosphate + H+ + Carboxybiotin-carboxyl-carrier protein  (cytosol)
   Genes: fig.6666666.990220.peg.909 and fig.6666666.990220.peg.4769 and fig.6666666.990220.peg.910

373. Acetyl-CoA:carbon-dioxide ligase (ADP-forming) (rxn06673_c0), EC 6.4.1.2
   Acetyl-CoA + Carboxybiotin-carboxyl-carrier protein → Malonyl-CoA + Holo-[carboxylase]  (cytosol)
   Genes: fig.6666666.990220.peg.2520 and fig.6666666.990220.peg.2875

374. reduced-riboflavin:NAD+ oxidoreductase (rxn08521_c0), EC 1.5.1.30, 1.5.1.41
   NADH + 2 H+ + Riboflavin ⇌ NAD + Reduced riboflavin  (cytosol)
   Genes: fig.6666666.990220.peg.3260

375. reduced-riboflavin:NADP+ oxidoreductase (rxn03976_c0), EC 1.5.1.30, 1.5.1.41
   NADP + Reduced riboflavin ⇌ NADPH + 2 H+ + Riboflavin  (cytosol)
   Genes: fig.6666666.990220.peg.3260